Central Metabolism in an organism or community that the file does not name
Subsystem of M4_S151.asm1 (Gibbons-Lab/2023_cdiff_venturelli), a genome-scale metabolic model of an organism or community that the file does not name. It holds 4 reactions and 2 genes.
The model file names no subsystems; reactions are grouped by the subsystem or pathway that their identifiers have in BiGG, VMH, KEGG or MetaCyc, so a group may be only a fragment of its pathway.

- (S)-2-Acetolactate + H+ + 0.5 O2 -> CO2 + Diacetyl + H2O in the cytosol. Oxidative decarboxylation of acetolacate chemical, no gene assigned.
- Butanoyl-CoA <-> Isobutyryl-CoA in the cytosol. Isobutyryl-CoA mutase (EC 5.4.99.13), no gene assigned.
- ATP + Phosphate + Pyruvate -> AMP + H+ + Phosphoenolpyruvate + Diphosphate in the cytosol. Pyruvate,phosphate dikinase. (EC 2.7.9.1), encoded by M4_S151_k141_53_316 or M4_S151_k141_65_23.
- Vinylacetyl-CoA <-> Crotonoyl-CoA in the cytosol. Vinylacetyl-CoA Delta-isomerase (EC 5.3.3.3), no gene assigned.